L-tryptophan degradation X (mammalian, via tryptamine) in an organism or community that the file does not name
Subsystem of 382_genome (pavan-kumar-s/community_modelling), a genome-scale metabolic model of an organism or community that the file does not name. It holds 27 reactions and 19 genes.

1. 2,5-dioxopentanoate:NADP+ 5-oxidoreductase (rxn00196_c0), EC 1.2.1.3, 1.1.1.70
   H2O + NADP + 2,5-Dioxopentanoate <-> 2 H+ + 2-Oxoglutarate + NADPH  (cytosol)
   Genes: NODE_1_2304621_2303086 or NODE_1_3634426_3632957 or NODE_1_39942_41363 or NODE_1_1273578_1275023 or NODE_1_16420_17856 or NODE_1_124058_122715

2. Ethanol:NADP+ oxidoreductase (rxn00536_c0), EC 1.1.1.2
   NADP + Ethanol <-> H+ + NADPH + Acetaldehyde  (cytosol)
   Genes: NODE_1_3648594_3649631

3. Acetaldehyde:NAD+ oxidoreductase (rxn00506_c0), EC 1.2.1.3, 1.1.1.70
   H2O + NAD + Acetaldehyde -> 2 H+ + NADH + Acetate  (cytosol)
   Genes: NODE_1_2304621_2303086 or NODE_1_3634426_3632957 or NODE_1_39930_41360 or NODE_1_1273566_1275023 or NODE_1_16390_17853 or NODE_1_124118_122715

4. 3-aminopropanal:NAD+ oxidoreductase (rxn00653_c0), EC 1.2.1.19, 1.5.1.35
   2 H+ + NADH + beta-Alanine <-> H2O + NAD + 3-Aminopropanal  (cytosol)
   Genes: NODE_1_2304621_2303086 or NODE_1_3634426_3632957 or NODE_1_39930_41360 or NODE_1_1273566_1275023 or NODE_1_16390_17853 or NODE_1_124118_122715

5. Glycerol:NADP+ oxidoreductase (rxn00765_c0), EC 1.1.1.21, 1.1.1.139
   NADP + Glycerol <-> H+ + NADPH + D-Glyceraldehyde  (cytosol)
   Genes: NODE_1_350807_349956 or NODE_1_3648594_3649631 or NODE_1_3610190_3609360 or NODE_1_1691403_1692242

6. D-Glyceraldehyde:NAD+ oxidoreductase (rxn01286_c0), EC 1.2.1.3, 1.1.1.70
   H2O + NAD + D-Glyceraldehyde -> 2 H+ + NADH + Glycerate  (cytosol)
   Genes: NODE_1_2304621_2303086 or NODE_1_3634426_3632957 or NODE_1_39942_41363 or NODE_1_1273578_1275023 or NODE_1_16420_17856

7. 4-Aminobutyraldehyde:NAD+ oxidoreductase (rxn01459_c0), EC 1.2.1.3, 1.1.1.70
   H2O + NADP + 4-Aminobutanal -> 2 H+ + NADPH + GABA  (cytosol)
   Genes: NODE_1_2304621_2303086 or NODE_1_3634426_3632957 or NODE_1_39942_41363 or NODE_1_1273578_1275023 or NODE_1_16420_17856

8. 4-aminobutanal:NAD+ 1-oxidoreductase (rxn01851_c0), EC 1.2.1.19, 1.5.1.35
   H2O + NAD + 4-Aminobutanal -> 2 H+ + NADH + GABA  (cytosol)
   Genes: NODE_1_2304621_2303086 or NODE_1_3634426_3632957 or NODE_1_39942_41363 or NODE_1_1273578_1275023 or NODE_1_16420_17856

9. indole-3-ethanol:NADP+ oxidoreductase (rxn01939_c0), EC 1.1.1.2
   NADP + Tryptophol <-> H+ + NADPH + Indoleacetaldehyde  (cytosol)
   Genes: NODE_1_3648594_3649631

10. Indole-3-acetaldehyde:NAD+ oxidoreductase (rxn01937_c0), EC 1.2.1.3, 1.1.1.70
   H2O + NAD + Indoleacetaldehyde <-> 2 H+ + NADH + Indoleacetate  (cytosol)
   Genes: NODE_1_2304621_2303086 or NODE_1_3634426_3632957 or NODE_1_39942_41363 or NODE_1_1273578_1275023 or NODE_1_16420_17856

11. 2-Propyn-1-al:NAD+ oxidoreductase (rxn02106_c0), EC 1.2.1.3, 1.1.1.70
   H2O + NAD + 2-Propyn-1-al <-> 2 H+ + NADH + Propynoate  (cytosol)
   Genes: NODE_1_2304621_2303086 or NODE_1_3634426_3632957 or NODE_1_39942_41363 or NODE_1_1273578_1275023 or NODE_1_16420_17856

12. D-Glucuronolactone:NAD+ oxidoreductase (rxn02122_c0), EC 1.2.1.3, 1.1.1.70
   2 H2O + NAD + Glucurone -> 3 H+ + NADH + D-Glucarate  (cytosol)
   Genes: NODE_1_2304621_2303086 or NODE_1_3634426_3632957 or NODE_1_39942_41363 or NODE_1_1273578_1275023 or NODE_1_16420_17856

13. 4-Trimethylammoniobutanal:NAD+ 1-oxidoreductase (rxn02350_c0), EC 1.2.1.3, 1.1.1.70
   H2O + NAD + 4-Trimethylammoniobutanal <-> 2 H+ + NADH + gamma-butyrobetaine  (cytosol)
   Genes: NODE_1_2304621_2303086 or NODE_1_39921_41357 or NODE_1_3634426_3632957 or NODE_1_1273578_1275023 or NODE_1_124061_122715 or NODE_1_16420_17856

14. 3,4-Dihydroxyphenylacetaldehyde:NAD+ oxidoreductase (rxn02364_c0), EC 1.2.1.3, 1.1.1.70
   H2O + NAD + Protocatechuatealdehyde <-> 2 H+ + NADH + Homoprotocatechuate  (cytosol)
   Genes: NODE_1_2304621_2303086 or NODE_1_3634432_3632990 or NODE_1_39939_41363 or NODE_1_1273566_1275023 or NODE_1_16390_17853 or NODE_1_124088_122718

15. (S)-Methylmalonate semialdehyde:NAD+ oxidoreductase (rxn02729_c0), EC 1.2.1.3, 1.1.1.70
   H2O + NAD + 3-Oxo-2-methylpropanoate <-> 2 H+ + NADH + Methylmalonate  (cytosol)
   Genes: NODE_1_2304621_2303086 or NODE_1_3634426_3632957 or NODE_1_39942_41363 or NODE_1_1273578_1275023 or NODE_1_16420_17856

16. Imidazole acetaldehyde:NAD+ oxidoreductase (rxn02853_c0), EC 1.2.1.3, 1.1.1.70
   H2O + NAD + Imidazole acetaldehyde <-> 2 H+ + NADH + 4-Imidazoleacetate  (cytosol)
   Genes: NODE_1_2304621_2303086 or NODE_1_3634426_3632957 or NODE_1_39942_41363 or NODE_1_1273578_1275023 or NODE_1_16420_17856

17. 3alpha,7alpha-Dihydroxy-5beta-cholestan-26-al:NAD+ oxidoreductase (rxn03106_c0), EC 1.2.1.3, 1.1.1.70
   H2O + NAD + 3alpha,7alpha-Dihydroxy-5beta-cholestan-26-al <-> 2 H+ + NADH + 3alpha,7alpha-Dihydroxy-5beta-cholestanate  (cytosol)
   Genes: NODE_1_2304621_2303086 or NODE_1_3634426_3632957 or NODE_1_39942_41363 or NODE_1_1273578_1275023 or NODE_1_16420_17856

18. 3,4-Dihydroxymandelaldehyde:NAD+ oxidoreductase (rxn03335_c0), EC 1.2.1.3, 1.1.1.70
   H2O + NAD + 3,4-Dihydroxymandelaldehyde <-> 2 H+ + NADH + Dihydroxymandelic acid  (cytosol)
   Genes: NODE_1_2304621_2303086 or NODE_1_3634426_3632957 or NODE_1_39930_41360 or NODE_1_1273566_1275023 or NODE_1_16390_17853 or NODE_1_124118_122715

19. 3-Methoxy-4-hydroxyphenylglycolaldehyde:NAD+ oxidoreductase (rxn03343_c0), EC 1.2.1.3, 1.1.1.70
   H2O + NAD + 3-Methoxy-4-hydroxyphenylglycolaldehyde <-> 2 H+ + NADH + Vanillylmandelic acid  (cytosol)
   Genes: NODE_1_2304621_2303086 or NODE_1_3634426_3632957 or NODE_1_39930_41360 or NODE_1_1273566_1275023 or NODE_1_16390_17853 or NODE_1_124118_122715

20. 5-Hydroxyindoleacetaldehyde:NAD+ oxidoreductase (rxn03354_c0), EC 1.2.1.3, 1.1.1.70
   H2O + NAD + 5-Hydroxyindoleacetaldehyde <-> 2 H+ + NADH + 5-Hydroxyindoleacetate  (cytosol)
   Genes: NODE_1_2304621_2303086 or NODE_1_3634426_3632957 or NODE_1_39942_41363 or NODE_1_1273578_1275023 or NODE_1_16420_17856

21. N4-Acetylaminobutanal:NAD+ oxidoreductase (rxn03423_c0), EC 1.2.1.3, 1.1.1.70
   H2O + NAD + N4-Acetylaminobutanal <-> 2 H+ + NADH + 4-Acetamidobutanoate  (cytosol)
   Genes: NODE_1_2304621_2303086 or NODE_1_3634426_3632957 or NODE_1_39942_41363 or NODE_1_1273578_1275023 or NODE_1_16420_17856

22. 6-Hydroxyhexanoate:NADP+ oxidoreductase (rxn03546_c0), EC 1.1.1.2
   NADP + 6-Hydroxyhexanoate <-> H+ + NADPH + 6-Oxohexanoate  (cytosol)
   Genes: NODE_1_3648594_3649631

23. Chloroacetaldehyde:NAD+ oxidoreductase (rxn03598_c0), EC 1.2.1.3, 1.1.1.70
   H2O + NAD + 2-Chloroethanal <-> 2 H+ + NADH + Chloroacetic acid  (cytosol)
   Genes: NODE_1_2304621_2303086 or NODE_1_3634426_3632957 or NODE_1_39942_41363 or NODE_1_1273578_1275023 or NODE_1_16420_17856

24. Aldehyde:NAD+ oxidoreductase (rxn04234_c0), EC 1.2.1.3, 1.1.1.70
   H2O + NAD + Perillaldehyde <-> 2 H+ + NADH + Perillic acid  (cytosol)
   Genes: NODE_1_2304621_2303086 or NODE_1_3634426_3632957 or NODE_1_39942_41363 or NODE_1_1273578_1275023 or NODE_1_16420_17856

25. 1-octanal dehydrogenase (NAD+) (rxn09975_c0), EC 1.2.1.3, 1.1.1.70
   H2O + NAD + octanal <-> 2 H+ + NADH + octanoate  (cytosol)
   Genes: NODE_1_2304621_2303086 or NODE_1_3634426_3632957 or NODE_1_39942_41363 or NODE_1_1273578_1275023 or NODE_1_16420_17856

26. fatty aldehyde dehydrogenase (rxn19124_c0), EC 1.2.1.3, 1.1.1.70
   H2O + NAD + 1-Octanal <-> 2 H+ + NADH + octanoate  (cytosol)
   Genes: NODE_1_2304621_2303086 or NODE_1_3634426_3632957 or NODE_1_39942_41363 or NODE_1_1273578_1275023 or NODE_1_16420_17856

27. 3-Butyn-1-al:NAD+ oxidoreductase (rxn33160_c0), EC 1.2.1.3, 1.1.1.70
   H2O + NAD + 3-Butyn-1-al <-> 2 H+ + NADH + 3-Butynoate  (cytosol)
   Genes: NODE_1_2304621_2303086 or NODE_1_3634426_3632957 or NODE_1_39942_41363 or NODE_1_1273578_1275023 or NODE_1_16420_17856

Genes: NODE_1_2304621_2303086, NODE_1_3634426_3632957, NODE_1_39942_41363, NODE_1_1273578_1275023, NODE_1_16420_17856, NODE_1_124058_122715, NODE_1_39930_41360, NODE_1_1273566_1275023, NODE_1_16390_17853, NODE_1_124118_122715, NODE_1_3648594_3649631, NODE_1_350807_349956, NODE_1_3610190_3609360, NODE_1_1691403_1692242, NODE_1_39921_41357, NODE_1_124061_122715, NODE_1_3634432_3632990, NODE_1_39939_41363, NODE_1_124088_122718